Staphylococcus_aureus_subsp._aureus_NCTC_8325_SEED_model (yw595/SEED): Phenylalanine and Tyrosine Branches from Chorismate
Organism: Staphylococcus aureus subsp. aureus NCTC 8325
4 reactions and 3 genes.

- 2-Oxoglutarate + L-Tyrosine ⇌ L-Glutamate + p-hydroxyphenylpyruvate in the cytosol. L-Tyrosine:2-oxoglutarate aminotransferase (EC 2.6.1.1, 2.6.1.9), encoded by peg.2853 and peg.706.
- 2-Oxoglutarate + L-Phenylalanine ⇌ L-Glutamate + Phenylpyruvate in the cytosol. L-Phenylalanine:2-oxoglutarate aminotransferase (EC 2.6.1.1, 2.6.1.9), encoded by peg.2853 and peg.706.
- Oxaloacetate + Pretyrosine ⇌ L-Aspartate + Prephenate in the cytosol. L-Aspartate:2-oxoglutarate aminotransferase (EC 2.6.1.57), encoded by peg.706.
- NADP + Prephenate → NADPH + CO2 + p-hydroxyphenylpyruvate in the cytosol. Prephenate:NADP+ oxidoreductase(decarboxylating) (EC 1.3.1.13), encoded by peg.891.

Genes: peg.891, peg.2853, peg.706